Peptide metabolism in Clostridium sporogenes ATCC 15579
Subsystem of Clostridium sporogenes ATCC 15579 (maitevs/proyecto_redes), a genome-scale metabolic model of Clostridium sporogenes ATCC 15579. It holds 15 reactions and 7 genes.
The model file names no subsystems; reactions are grouped by the subsystem or pathway that their identifiers have in BiGG, VMH, KEGG or MetaCyc, so a group may be only a fragment of its pathway.

reaction | equation | compartment | EC | gene rule | PMID
ALAASP1c: Hydrolysis of L-alanyl-L-aspartate | L-alanyl-L-aspartate + Water <=> L-alanine + L-aspartate | cytosol | - | 6666666.58973.peg.2868 or (6666666.58973.peg.2067 or 6666666.58973.peg.2636 or 6666666.58973.peg.3482) or 6666666.58973.peg.116 or (6666666.58973.peg.957 or 6666666.58973.peg.92) | -
ALAGLN1c: Hydrolysis of L-alanyl-L-glutamine | L-alanyl-L-glutamine + Water <=> L-alanine + L-glutamine | cytosol | - | 6666666.58973.peg.2868 or (6666666.58973.peg.2067 or 6666666.58973.peg.2636 or 6666666.58973.peg.3482) or 6666666.58973.peg.116 or (6666666.58973.peg.957 or 6666666.58973.peg.92) | -
ALAGLU1c: Hydrolysis of L-alanyl-L-glutamate | L-alanyl-L-glutamate + Water <=> L-alanine + L-glutamate | cytosol | - | 6666666.58973.peg.2868 or (6666666.58973.peg.2067 or 6666666.58973.peg.2636 or 6666666.58973.peg.3482) or 6666666.58973.peg.116 or (6666666.58973.peg.957 or 6666666.58973.peg.92) | -
ALAGLY1c: Hydrolysis of L-alanylglycine | L-alanylglycine + Water <=> L-alanine + Glycine | cytosol | - | 6666666.58973.peg.2868 or (6666666.58973.peg.2067 or 6666666.58973.peg.2636 or 6666666.58973.peg.3482) or 6666666.58973.peg.116 or (6666666.58973.peg.957 or 6666666.58973.peg.92) | -
ALAHIS1c: Hydrolysis of L-alanyl-L-histidine | L-alanyl-L-histidine + Water <=> L-alanine + L-histidine | cytosol | - | 6666666.58973.peg.2868 or (6666666.58973.peg.2067 or 6666666.58973.peg.2636 or 6666666.58973.peg.3482) or 6666666.58973.peg.116 or (6666666.58973.peg.957 or 6666666.58973.peg.92) | -
ALALEU1c: Hydrolysis of L-alanyl-L-leucine | L-alanyl-L-leucine + Water <=> L-alanine + L-leucine | cytosol | - | 6666666.58973.peg.2868 or (6666666.58973.peg.2067 or 6666666.58973.peg.2636 or 6666666.58973.peg.3482) or 6666666.58973.peg.116 or (6666666.58973.peg.957 or 6666666.58973.peg.92) | -
ALATHR1c: Hydrolysis of L-alanyl-L-threonine | L-alanyl-L-threonine + Water <=> L-alanine + L-threonine | cytosol | - | 6666666.58973.peg.2868 or (6666666.58973.peg.2067 or 6666666.58973.peg.2636 or 6666666.58973.peg.3482) or 6666666.58973.peg.116 or (6666666.58973.peg.957 or 6666666.58973.peg.92) | -
METALA1c: Hydrolysis of L-methionyl-L-alanine | Water + L-methionyl-L-alanine <=> L-alanine + L-methionine | cytosol | - | 6666666.58973.peg.2868 or (6666666.58973.peg.957 or 6666666.58973.peg.92) or (6666666.58973.peg.2067 or 6666666.58973.peg.2636 or 6666666.58973.peg.3482) or 6666666.58973.peg.116 | -
GLYMET1c: Hydrolysis of Glycyl-L-methionine | Glycyl-L-methionine + Water <=> Glycine + L-methionine | cytosol | - | 6666666.58973.peg.2868 or (6666666.58973.peg.2067 or 6666666.58973.peg.2636 or 6666666.58973.peg.3482) or 6666666.58973.peg.116 or (6666666.58973.peg.957 or 6666666.58973.peg.92) | -
GLYASN1c: Hydrolysis of Glycyl-L-asparagine | Glycyl-L-asparagine + Water <=> L-asparagine + Glycine | cytosol | - | 6666666.58973.peg.2868 or (6666666.58973.peg.2067 or 6666666.58973.peg.2636 or 6666666.58973.peg.3482) or 6666666.58973.peg.116 or (6666666.58973.peg.957 or 6666666.58973.peg.92) | -
GLYASP1c: Hydrolysis of Glycyl-L-aspartate | Glycyl-L-aspartate + Water <=> L-aspartate + Glycine | cytosol | - | 6666666.58973.peg.2868 or (6666666.58973.peg.2067 or 6666666.58973.peg.2636 or 6666666.58973.peg.3482) or 6666666.58973.peg.116 or (6666666.58973.peg.957 or 6666666.58973.peg.92) | -
GLYGLN1c: Hydrolysis of Glycyl-L-glutamine | Glycyl-L-glutamine + Water <=> L-glutamine + Glycine | cytosol | - | 6666666.58973.peg.2868 or (6666666.58973.peg.2067 or 6666666.58973.peg.2636 or 6666666.58973.peg.3482) or 6666666.58973.peg.116 or (6666666.58973.peg.957 or 6666666.58973.peg.92) | -
GLYGLU1c: Hydrolysis of Glycyl-L-glutamate | Glycyl-L-glutamate + Water <=> L-glutamate + Glycine | cytosol | - | 6666666.58973.peg.2868 or (6666666.58973.peg.2067 or 6666666.58973.peg.2636 or 6666666.58973.peg.3482) or 6666666.58973.peg.116 or (6666666.58973.peg.957 or 6666666.58973.peg.92) | -
GLYTYR1c: Hydrolysis of Glycyl-L-tyrosine | Glycyl-L-tyrosine + Water <=> Glycine + L-tyrosine | cytosol | - | 6666666.58973.peg.2868 or (6666666.58973.peg.2067 or 6666666.58973.peg.2636 or 6666666.58973.peg.3482) or 6666666.58973.peg.116 or (6666666.58973.peg.957 or 6666666.58973.peg.92) | -
AMPTASEGC: Gly-Cys aminopeptidase | Gly-Cys + Water => L-cysteine + Glycine | cytosol | - | 6666666.58973.peg.2868 or (6666666.58973.peg.2067 or 6666666.58973.peg.2636 or 6666666.58973.peg.3482) or 6666666.58973.peg.116 or (6666666.58973.peg.957 or 6666666.58973.peg.92) | -

Genes: 6666666.58973.peg.2868, 6666666.58973.peg.2067, 6666666.58973.peg.2636, 6666666.58973.peg.3482, 6666666.58973.peg.116, 6666666.58973.peg.957, 6666666.58973.peg.92